One subsystem of ModelinRefCondition_2pglyc_c (bgoli/cbmpy-dev), a genome-scale metabolic model of an organism or community that the file does not name: 19 reactions.
The model file names no subsystems; reactions are grouped by the subsystem or pathway that their identifiers have in BiGG, VMH, KEGG or MetaCyc, so a group may be only a fragment of its pathway.

1. Seryl-tRNA synthetase, EC 6.1.1.11
   ATP + L-Serine + tRNA(Ser) => Diphosphate + AMP + L-Seryl-tRNA(Ser)  (cytosol)

2. Threonyl-tRNA synthetase, EC 6.1.1.3
   ATP + L-Threonine + tRNA(Thr) => Diphosphate + AMP + L-Threonyl-tRNA(Thr)  (cytosol)

3. Prolyl-tRNA synthetase, EC 6.1.1.15
   ATP + L-Proline + tRNA(Pro) => Diphosphate + AMP + L-Prolyl-tRNA(Pro)  (cytosol)

4. Tryptophanyl-tRNA synthetase, EC 6.1.1.2
   ATP + L-Tryptophan + tRNA(Trp) => Diphosphate + AMP + L-Tryptophanyl-tRNA(Trp)  (cytosol)

5. Aspartyl-tRNA synthetase, EC 6.1.1.12, 6.1.1.23
   ATP + L-Aspartate + tRNA(Asp) => Diphosphate + AMP + L-Aspartyl-tRNA(Asp)  (cytosol)

6. Alanyl-tRNA synthetase, EC 6.1.1.7
   ATP + L-Alanine + tRNA(Ala) => Diphosphate + AMP + L-Alanyl-tRNA(Ala)  (cytosol)

7. Asparaginyl-tRNA synthetase, EC 6.1.1.22
   ATP + L-Asparagine + tRNA(Asn) => Diphosphate + AMP + L-Asparaginyl-tRNA(Asn)  (cytosol)

8. Arginyl-tRNA synthetase, EC 6.1.1.19
   ATP + L-Arginine + tRNA(Arg) => Diphosphate + AMP + L-Arginyl-tRNA(Arg)  (cytosol)

9. Lysyl-tRNA synthetase, EC 6.1.1.6
   ATP + L-Lysine + tRNA(Lys) => Diphosphate + AMP + L-Lysine-tRNA (Lys)  (cytosol)

10. Isoleucyl-tRNA synthetase, EC 6.1.1.5
   ATP + L-Isoleucine + tRNA(Ile) => Diphosphate + AMP + L-Isoleucyl-tRNA(Ile)  (cytosol)

11. Leucyl-tRNA synthetase, EC 6.1.1.4
   ATP + L-Leucine + tRNA(Leu) => Diphosphate + AMP + L-Leucyl-tRNA(Leu)  (cytosol)

12. Glycyl-tRNA synthetase, EC 6.1.1.14
   ATP + Glycine + tRNA(Gly) => Diphosphate + AMP + Glycyl-tRNA(Gly)  (cytosol)

13. Histidyl-tRNA synthetase, EC 6.1.1.21
   ATP + L-Histidine + tRNA(His) => Diphosphate + AMP + L-Histidyl-tRNA(His)  (cytosol)

14. Cysteinyl-tRNA synthetase, EC 6.1.1.15, 6.1.1.16
   ATP + L-Cysteine + tRNA(Cys) => Diphosphate + AMP + L-Cysteinyl-tRNA(Cys)  (cytosol)

15. Methionyl-tRNA synthetase, EC 6.1.1.10
   ATP + L-Methionine + tRNA(Met) => Diphosphate + AMP + L-Methionyl-tRNA (Met)  (cytosol)

16. Methionyl-tRNA formyltransferase, EC 2.1.2.9
   10-Formyltetrahydrofolate + L-Methionyl-tRNA (Met) => H+ + 5,6,7,8-Tetrahydrofolate + N-Formylmethionyl-tRNA  (cytosol)

17. tyrosyl-tRNA synthetase, EC 6.1.1.1
   ATP + L-Tyrosine + tRNA(Tyr) => Diphosphate + AMP + L-Tyrosyl-tRNA(Tyr)  (cytosol)

18. Valyl-tRNA synthetase, EC 6.1.1.9
   ATP + L-Valine + tRNA(Val) => Diphosphate + AMP + L-Valyl-tRNA(Val)  (cytosol)

19. Phenylalanyl-tRNA synthetase, EC 6.1.1.20
   ATP + L-Phenylalanine + tRNA(Phe) <=> Diphosphate + AMP + L-Phenylalanyl-tRNA(Phe)  (cytosol)

Subsystem: tRNA charging